Pathway: Citrate cycle (TCA cycle) - Paenibacillus sp. YPG26
KEGG pathway payg00020
Organism: Paenibacillus sp. YPG26 (Prokaryotes > Bacteria > Bacilli > Paenibacillus)
Derived from the reference map by orthology, which does not show that the pathway is active here.
Only part of this genome's gene assignments is listed here.
Class: Metabolism > Carbohydrate metabolism

Citrate cycle, second carbon oxidation, 2-oxoglutarate => oxaloacetate (module M00011, complete in this genome):
(1) 2-Oxoglutarate + Enzyme N6-(lipoyl)lysine => [Dihydrolipoyllysine-residue succinyltransferase] S-succinyldihydrolipoyllysine. Reaction R00621 then R03316 or R01700.
(2) [Dihydrolipoyllysine-residue succinyltransferase] S-succinyldihydrolipoyllysine <=> Succinyl-CoA + Enzyme N6-(dihydrolipoyl)lysine. Reaction R02570.
(3) Enzyme N6-(dihydrolipoyl)lysine <=> Enzyme N6-(lipoyl)lysine. Enzyme N6-(dihydrolipoyl)lysine + NAD+ <=> Enzyme N6-(lipoyl)lysine + NADH + H+ (R07618, EC 1.8.1.4). Catalysed by dihydrolipoyl dehydrogenase: lpdA (LDO05_08090), lpdA (LDO05_09310).
* Alternative to steps 1-2: 2-Oxoglutarate <=> Succinyl-CoA. 2 Reduced ferredoxin + Succinyl-CoA + CO2 + 2 H+ <=> 2 Oxidized ferredoxin + 2-Oxoglutarate + CoA (R01197, EC 1.2.7.11, 1.2.7.3). Catalysed by 2-oxoglutarate/2-oxoacid ferredoxin oxidoreductase subunit alpha: LDO05_11795.
(4) Succinyl-CoA <=> Succinate. ATP + Succinate + CoA <=> ADP + Orthophosphate + Succinyl-CoA (R00405, EC 6.2.1.5). Catalysed by succinyl-CoA synthetase alpha subunit: sucD (LDO05_12260); succinyl-CoA synthetase beta subunit: sucC (LDO05_12265).
(5) Succinate <=> Fumarate. Quinone + Succinate <=> Hydroquinone + Fumarate (R02164, EC 1.3.5.1). Catalysed by succinate dehydrogenase flavoprotein subunit: sdhA (LDO05_14585); succinate dehydrogenase iron-sulfur subunit: sdhB (LDO05_14580).
(6) Fumarate <=> (S)-Malate. (S)-Malate <=> Fumarate + H2O (R01082, EC 4.2.1.2). Catalysed by fumarate hydratase, class II: fumC (LDO05_12620).
(7) (S)-Malate <=> Oxaloacetate. (S)-Malate + NAD+ <=> Oxaloacetate + NADH + H+ (R00342, EC 1.1.1.37). Catalysed by malate dehydrogenase: mdh (LDO05_13740).

Citrate cycle, first carbon oxidation, oxaloacetate => 2-oxoglutarate (module M00010, complete in this genome):
(1) Oxaloacetate + Acetyl-CoA <=> Citrate. Reaction R00351.
(2) Citrate <=> Isocitrate. Citrate <=> cis-Aconitate + H2O (R01325, EC 4.2.1.3). Catalysed by aconitate hydratase A / 2-methylisocitrate dehydratase: acnA (LDO05_03175). Then: Isocitrate <=> cis-Aconitate + H2O (R01900, EC 4.2.1.3). Catalysed by aconitate hydratase A / 2-methylisocitrate dehydratase: acnA. Alternatively: Citrate <=> Isocitrate (R01324, EC 4.2.1.3). Catalysed by aconitate hydratase A / 2-methylisocitrate dehydratase: acnA.
(3) Isocitrate => 2-Oxoglutarate. Isocitrate + NADP+ <=> Oxalosuccinate + NADPH + H+ (R01899, EC 1.1.1.42). Catalysed by isocitrate dehydrogenase: icd (LDO05_13745). Then: Oxalosuccinate <=> 2-Oxoglutarate + CO2 (R00268, EC 1.1.1.42). Catalysed by isocitrate dehydrogenase: icd. Alternatively: Isocitrate + NADP+ <=> 2-Oxoglutarate + CO2 + NADPH + H+ (R00267, EC 1.1.1.42). Catalysed by isocitrate dehydrogenase: icd.

Further reactions:
* Pyruvate <=> Acetyl-CoA. 2 Reduced ferredoxin + Acetyl-CoA + CO2 + 2 H+ <=> 2 Oxidized ferredoxin + Pyruvate + CoA (R01196, EC 1.2.7.11). Catalysed by 2-oxoglutarate/2-oxoacid ferredoxin oxidoreductase subunit alpha: LDO05_11795.
* Pyruvate + Thiamin diphosphate => 2-(alpha-Hydroxyethyl)thiamine diphosphate. Pyruvate + Thiamin diphosphate <=> 2-(alpha-Hydroxyethyl)thiamine diphosphate + CO2 (R00014, EC 1.2.4.1). Catalysed by pyruvate dehydrogenase E1 component subunit alpha: pdhA (LDO05_09295).
* 2-(alpha-Hydroxyethyl)thiamine diphosphate + Enzyme N6-(lipoyl)lysine <=> [Dihydrolipoyllysine-residue acetyltransferase] S-acetyldihydrolipoyllysine + Thiamin diphosphate (R03270, EC 1.2.4.1). Catalysed by pyruvate dehydrogenase E1 component subunit alpha: pdhA.
* [Dihydrolipoyllysine-residue acetyltransferase] S-acetyldihydrolipoyllysine <=> Acetyl-CoA + Enzyme N6-(dihydrolipoyl)lysine. Acetyl-CoA + Enzyme N6-(dihydrolipoyl)lysine <=> CoA + [Dihydrolipoyllysine-residue acetyltransferase] S-acetyldihydrolipoyllysine (R02569, EC 2.3.1.12). Catalysed by pyruvate dehydrogenase E2 component (dihydrolipoyllysine-residue acetyltransferase): LDO05_09305.

Modules complete in this genome:
* Citrate cycle, first carbon oxidation, oxaloacetate => 2-oxoglutarate (M00010)
* Citrate cycle, second carbon oxidation, 2-oxoglutarate => oxaloacetate (M00011)
